Purine and Pyrimidine Biosynthesis in an organism or community that the file does not name
Subsystem of TannulataAnkara (maureencarey/paradigm), a genome-scale metabolic model of an organism or community that the file does not name. It holds 18 reactions and 16 genes.
The model file names no subsystems; reactions are grouped by the subsystem or pathway that their identifiers have in BiGG, VMH, KEGG or MetaCyc, so a group may be only a fragment of its pathway.

1. 3  5  cyclic nucleotide phosphodiesterase
   3 5 Cyclic CMP + H2O → CMP + H+  (cytosol)
   Genes: TA02890-t26_1-p1
   MetaNetX MNXR102424

2. Aspartate carbamoyltransferase, EC 2.1.3.2
   L-Aspartate + Carbamoyl phosphate → N-Carbamoyl-L-aspartate + H+ + Phosphate  (cytosol)
   Genes: TA02545-t26_1-p1 or TA20650-t26_1-p1
   Rhea 20016, 20015; KEGG R01397; MetaNetX MNXR96080

3. CTP synthase (glutamine), EC 6.3.4.2
   ATP + L-Glutamine + H2O + UTP → ADP + CTP + L-Glutamate + 2 H+ + Phosphate  (cytosol)
   Genes: TA15425-t26_1-p1
   Rhea 26428, 26426; KEGG R00573; MetaNetX MNXR96945

4. Dihydoorotic acid dehydrogenase (quinone8)
   (S)-Dihydroorotate + Ubiquinone-8 → Orotate + Ubiquinol-8  (cytosol)
   Genes: TA11695-t26_1-p1
   Rhea 28689, 28688; MetaNetX MNXR97418

5. 3  5  cyclic nucleotide phosphodiesterase
   3 5 Cyclic IMP + H2O → H+ + IMP  (cytosol)
   Genes: TA02890-t26_1-p1
   MetaNetX MNXR102423

6. IMP dehydrogenase, EC 1.1.1.205
   H2O + IMP + Nicotinamide adenine dinucleotide → H+ + Nicotinamide adenine dinucleotide - reduced + Xanthosine 5'-phosphate  (cytosol)
   Genes: TA03405-t26_1-p1 or TA21065-t26_1-p1
   Rhea 11709, 11711; KEGG R01130; MetaNetX MNXR100830

7. GMP synthase, EC 6.3.5.2
   ATP + L-Glutamine + H2O + Xanthosine 5'-phosphate → AMP + L-Glutamate + GMP + 2 H+ + Diphosphate  (cytosol)
   Genes: TA06065-t26_1-p1
   Rhea 11680, 11682; KEGG R01231; MetaNetX MNXR100384

8. GMP reductase, EC 1.7.1.7
   GMP + 2 H+ + Nicotinamide adenine dinucleotide phosphate - reduced → IMP + Nicotinamide adenine dinucleotide phosphate + Ammonium  (cytosol)
   Genes: TA21065-t26_1-p1
   Rhea 17185, 17186; KEGG R01134; MetaNetX MNXR100382

9. Adenylosuccinate synthase, EC 6.3.4.4
   L-Aspartate + GTP + IMP → N6-(1,2-Dicarboxyethyl)-AMP + GDP + 2 H+ + Phosphate  (cytosol)
   Genes: TA17235-t26_1-p1
   Rhea 15756, 15753; KEGG R01135; MetaNetX MNXR95495

10. Adenylsuccinate lyase, EC 4.3.2.2
   N6-(1,2-Dicarboxyethyl)-AMP → AMP + Fumarate  (cytosol)
   Genes: TA18170-t26_1-p1
   Rhea 16854, 16853; KEGG R01083; MetaNetX MNXR95493

11. Guanylate kinase  GMPdATP, EC 2.7.4.8
   DATP + GMP → DADP + GDP  (cytosol)
   Genes: TA13945-t26_1-p1
   MetaNetX MNXR100145

12. Adenylosuccinate lyase, EC 4.3.2.2
   (S)-2-[5-Amino-1-(5-phospho-D-ribosyl)imidazole-4-carboxamido]succinate → 5-Amino-1-(5-Phospho-D-ribosyl)imidazole-4-carboxamide + Fumarate  (cytosol)
   Genes: TA18170-t26_1-p1
   MetaNetX MNXR95494

13. Dihydroorotic acid (menaquinone-8)
   (S)-Dihydroorotate + Menaquinone 8 → Menaquinol 8 + Orotate  (cytosol)
   Genes: TA11695-t26_1-p1
   Rhea 29200, 29202; MetaNetX MNXR97421

14. Dihydroorotase, EC 3.5.2.3
   (S)-Dihydroorotate + H2O → N-Carbamoyl-L-aspartate + H+  (cytosol)
   Genes: TA02545-t26_1-p1 or TA11110-t26_1-p1
   Rhea 24298, 24297; KEGG R01993; MetaNetX MNXR97428

15. Orotate phosphoribosyltransferase, EC 2.4.2.10
   Orotidine 5'-phosphate + Diphosphate → Orotate + 5-Phospho-alpha-D-ribose 1-diphosphate  (cytosol)
   Genes: TA19940-t26_1-p1
   Rhea 10382, 10380; KEGG R01870; MetaNetX MNXR102231

16. Dihydoorotic acid dehydrogenase  irreversible, EC 1.3.99.11
   (S)-Dihydroorotate + O2 → Hydrogen peroxide + Orotate  (cytosol)
   Genes: TA11695-t26_1-p1
   Rhea 15441, 15444; MetaNetX MNXR97426

17. 3  5  cyclic nucleotide phosphodiesterase, EC 3.1.4.17
   3 5 Cyclic dAMP + H2O → DAMP + H+  (cytosol)
   Genes: TA02890-t26_1-p1
   MetaNetX MNXR102422

18. YUMP synthetase
   Alpha-D-Ribose 5-phosphate + Uracil → H2O + Pseudouridine 5 phosphate C9H11N2O9P  (cytosol)
   Genes: TA12870-t26_1-p1 or TA13560-t26_1-p1 or TA16330-t26_1-p1
   MetaNetX MNXR103310

Genes: TA21065-t26_1-p1, TA03405-t26_1-p1, TA02890-t26_1-p1, TA18170-t26_1-p1, TA02545-t26_1-p1, TA20650-t26_1-p1, TA15425-t26_1-p1, TA13945-t26_1-p1, TA17235-t26_1-p1, TA11695-t26_1-p1, TA06065-t26_1-p1, TA11110-t26_1-p1, TA19940-t26_1-p1, TA12870-t26_1-p1, TA13560-t26_1-p1, TA16330-t26_1-p1